Alternate Carbon and Nitrogen source, Amines and Polyamines Metabolism in Pseudomonas putida KT2440
Subsystem of m9-EX_glc_e7.44-EX_h2o2_e0.5-oxidative_stress_60minContext_Model (extrevaro/e-merlin), a genome-scale metabolic model of Pseudomonas putida KT2440. It holds 21 reactions and 34 genes.
The model file names no subsystems; reactions are grouped by the subsystem or pathway that their identifiers have in BiGG, VMH, KEGG or MetaCyc, so a group may be only a fragment of its pathway.

1. N carbamoylsarcosine amidohydrolase
   N Carbamoylsarcosine + 2 H+ + H2O -> CO2 + Ammonium + Sarcosine C3H7NO2  (cytosol)
   Genes: PP_3941

2. Dimethylglycine dehydrogenase
   N,N-Dimethylglycine + H2O + NAD+ <-> Formaldehyde + H+ + NADH + Sarcosine C3H7NO2  (cytosol)
   Genes: PP_0315 and PP_0316

3. CHOLINE-SULFATASE-RXN, EC 3.1.6.6
   Choline sulfate + H2O -> Choline C5H14NO + H+ + Sulfate  (cytosol)
   Genes: PP_0077

4. Creatinase
   Creatine cytosol + H2O -> Sarcosine C3H7NO2 + Urea CH4N2O  (cytosol)
   Genes: PP_3667

5. Creatinine iminohydrolase
   Creatinine + H+ + H2O -> N Methylhydantoin + Ammonium  (cytosol)
   Genes: PP_3189

6. Gamma glutamyl spermidine oxidase
   Gamma glutamyl spermidine + H2O + O2 -> 1 3 Diaminopropane C3H12N2 + Gamma-glutamyl-gamma-butyraldehyde + Hydrogen peroxide  (cytosol)
   Genes: PP_2448 or PP_3146 or PP_4020 or PP_4548 or PP_5273

7. Gamma glutamyl diaminopropane synthase
   1 3 Diaminopropane C3H12N2 + ATP C10H12N5O13P3 + L-Glutamate -> ADP C10H12N5O10P2 + Gamma glutamyl diaminopropane + H+ + Phosphate  (cytosol)
   Genes: PP_2178 or PP_3148 or PP_4399 or PP_4547 or PP_5183 or PP_5184 or PP_5299

8. Gamma glutamyl diaminopropane oxidase
   Gamma glutamyl diaminopropane + H2O + O2 -> Gamma glutamyl beta Aminopropion aldehyde + Hydrogen peroxide + Ammonium  (cytosol)
   Genes: PP_4548

9. Gamma glutamyl beta aminopropionate dehydrogenase
   Gamma glutamyl beta Aminopropion aldehyde + H2O + NAD+ <-> Gamma glutamyl gamma beta Aminopropionate + 2 H+ + NADH  (cytosol)
   Genes: PP_5278

10. Gamma glutamyl beta aminopropionic acid hydrolase
   Gamma glutamyl gamma beta Aminopropionate + H2O -> Beta-Alanine + L-Glutamate  (cytosol)
   Genes: PP_1842 or PP_2179 or PP_3598 or PP_5298

11. Gamma glutamyl cadaverine synthase
   1,5-Diaminopentane + ATP C10H12N5O13P3 + L-Glutamate -> ADP C10H12N5O10P2 + Gamma glutamyl cadaverine synthase + H+ + Phosphate  (cytosol)
   Genes: PP_2178 or PP_3148 or PP_4399 or PP_4547 or PP_5183 or PP_5184 or PP_5299

12. Gamma glutamyl cadaverine oxidase
   Gamma glutamyl cadaverine synthase + H2O + O2 -> Gamma glutamyl delta Aminopentanal + Hydrogen peroxide + Ammonium  (cytosol)
   Genes: PP_2448 or PP_3146 or PP_4020 or PP_4548 or PP_5273

13. Gamma glutamyl delta aminovalerate dehydrogenase
   Gamma glutamyl delta Aminopentanal + H2O + NAD+ <-> Gamma glutamyl gamma delta Aminovalerate acid + 2 H+ + NADH  (cytosol)
   Genes: PP_5278

14. Gamma glutamyl delta amino valeric acid hydrolase
   Gamma glutamyl gamma delta Aminovalerate acid + H2O -> 5-Aminopentanoate + L-Glutamate  (cytosol)
   Genes: PP_1842 or PP_2179 or PP_3598 or PP_5298

15. Gamma glutamyl gamma aminobutyric acid dehydrogenase
   Gamma-glutamyl-gamma-butyraldehyde + H2O + NAD+ <-> Gamma-glutamyl-gamma aminobutyric acid + 2 H+ + NADH  (cytosol)
   Genes: PP_5278

16. 3 oxoacid CoA transferase  Succinyl CoA dehydrocarnitine
   3 dehydrocarnitine + Succinyl-CoA -> 3 dehydrocarnitine coenzyme A + Succinate  (cytosol)
   Genes: PP_3122 and PP_3123

17. Glycine betaine CoA C acetyltransferase
   CoA + 3 dehydrocarnitine coenzyme A <-> Acetyl-CoA + Glycine betaine coenzyme A  (cytosol)
   Genes: PP_0303 or PP_2051 or PP_4636

18. Glycine betaine CoA thioesterase
   Glycine betaine coenzyme A + H2O -> CoA + Glycine betaine + H+  (cytosol)
   Genes: PP_0301

19. Glycine betaine demethylase
   Glycine betaine + H2O + O2 -> Formaldehyde + N,N-Dimethylglycine + Hydrogen peroxide  (cytosol)
   Genes: PP_0310 and PP_0311

20. Putrescine Transaminase  pyruvate
   Putrescine + Pyruvate -> 4-Aminobutanal + L-Alanine  (cytosol)
   Genes: PP_2180 or PP_5182

21. Betaine-aldehyde dehydrogenase, EC 1.2.1.8
   Betaine aldehyde + H2O + NADP+ -> Glycine betaine + 2 H+ + NADPH  (cytosol)
   Genes: PP_5063

Genes: PP_3941, PP_0077, PP_3667, PP_3189, PP_0315, PP_0316, PP_0310, PP_0311, PP_1842, PP_2179, PP_3598, PP_5298, PP_5278, PP_2448, PP_3146, PP_4020, PP_4548, PP_5273, PP_2178, PP_3148, PP_4399, PP_4547, PP_5183, PP_5184, PP_5299, PP_0303, PP_2051, PP_4636, PP_0301, PP_3122, PP_3123, PP_2180, PP_5182, PP_5063